Transport, periplasmatic in Escherichia coli PA41 (part 4 of 6)
Subsystem of AGORA2 Escherichia coli PA41, a genome-scale metabolic model of Escherichia coli PA41, version 2.01. It holds 1129 reactions.

- ATP [cytosol] + Glycyl-L-aspartate [periplasm] + H2O [cytosol] -> ADP [cytosol] + Glycyl-L-aspartate [cytosol] + H+ [cytosol] + phosphate [cytosol]. Glycyl-L-aspartate transport via ABC system, periplasmatic, no gene assigned.
- glycine betaine [extracellular space] <-> glycine betaine [periplasm]. glycine betaine diffusion extracellular to periplasm, no gene assigned.
- ATP [cytosol] + glycine betaine [periplasm] + H2O [cytosol] -> ADP [cytosol] + glycine betaine [cytosol] + H+ [cytosol] + phosphate [cytosol]. Glycine betaine transport via ABC system, periplasmatic, no gene assigned.
- glycine betaine [periplasm] + H+ [periplasm] <-> glycine betaine [cytosol] + H+ [cytosol]. Glycine betaine transport via proton symport, reversible, periplasmatic, no gene assigned.
- Glycerol 3-phosphate [extracellular space] <-> Glycerol 3-phosphate [periplasm]. Glycerol 3-phosphate diffusion extracellular to periplasm, no gene assigned.
- ATP [cytosol] + Glycerol 3-phosphate [periplasm] + H2O [cytosol] -> ADP [cytosol] + Glycerol 3-phosphate [cytosol] + H+ [cytosol] + phosphate [cytosol]. sn-Glycerol 3-phosphate transport via ABC system, periplasmatic (EC 3.6.3.20), no gene assigned.
- Glycerol 3-phosphate [periplasm] + H+ [periplasm] -> Glycerol 3-phosphate [cytosol] + H+ [cytosol]. glycerol-3-phosphate transport in via proton symport irreversible, periplasmatic, no gene assigned.
- Gly-Cys [extracellular space] <-> Gly-Cys [periplasm]. Gly-Cys diffusion extracellular to periplasm, no gene assigned.
- ATP [cytosol] + Gly-Cys [periplasm] + H2O [cytosol] -> ADP [cytosol] + Gly-Cys [cytosol] + H+ [cytosol] + phosphate [cytosol]. Gly-Cys ABC transporter, periplasmatic, no gene assigned.
- Glycerol [extracellular space] <-> Glycerol [periplasm]. Glycerol diffusion extracellular to periplasm, no gene assigned.
- Glycerol [cytosol] <-> Glycerol [periplasm]. Glycerol Transport via Channel, periplasmatic, no gene assigned.
- Glycyl-L-glutamine [extracellular space] <-> Glycyl-L-glutamine [periplasm]. Glycyl-L-glutamine diffusion extracellular to periplasm, no gene assigned.
- ATP [cytosol] + Glycyl-L-glutamine [periplasm] + H2O [cytosol] -> ADP [cytosol] + Glycyl-L-glutamine [cytosol] + H+ [cytosol] + phosphate [cytosol]. Glycyl-L-glutamine transport via ABC system, periplasmatic, no gene assigned.
- Glycyl-L-glutamate [extracellular space] <-> Glycyl-L-glutamate [periplasm]. Glycyl-L-glutamate diffusion extracellular to periplasm, no gene assigned.
- ATP [cytosol] + Glycyl-L-glutamate [periplasm] + H2O [cytosol] -> ADP [cytosol] + Glycyl-L-glutamate [cytosol] + H+ [cytosol] + phosphate [cytosol]. Glycyl-L-glutamate transport via ABC system, periplasmatic, no gene assigned.
- Glycylleucine [extracellular space] <-> Glycylleucine [periplasm]. Glycylleucine diffusion extracellular to periplasm, no gene assigned.
- Glycylleucine [periplasm] + H+ [periplasm] -> Glycylleucine [cytosol] + H+ [cytosol]. Transport of Glycylleucine by the Apical Pept1 Amino Acid Transporters, periplasmatic, no gene assigned.
- Glycyl-L-methionine [extracellular space] <-> Glycyl-L-methionine [periplasm]. Glycyl-L-methionine diffusion extracellular to periplasm, no gene assigned.
- ATP [cytosol] + Glycyl-L-methionine [periplasm] + H2O [cytosol] -> ADP [cytosol] + Glycyl-L-methionine [cytosol] + H+ [cytosol] + phosphate [cytosol]. Glycyl-L-methionine transport via ABC system, periplasmatic, no gene assigned.
- Glycylphenylalanine [extracellular space] <-> Glycylphenylalanine [periplasm]. Glycylphenylalanine diffusion extracellular to periplasm, no gene assigned.
- ATP [cytosol] + Glycylphenylalanine [periplasm] + H2O [cytosol] -> ADP [cytosol] + Glycylphenylalanine [cytosol] + H+ [cytosol] + phosphate [cytosol]. Glycyl-L-phenylalanine transport via ABC system, periplasmatic, no gene assigned.
- Glycylproline [extracellular space] <-> Glycylproline [periplasm]. Glycylproline diffusion extracellular to periplasm, no gene assigned.
- ATP [cytosol] + Glycylproline [periplasm] + H2O [cytosol] -> ADP [cytosol] + Glycylproline [cytosol] + H+ [cytosol] + phosphate [cytosol]. Glycyl-L-proline transport via ABC system, periplasmatic, no gene assigned.
- Glycyl-L-tyrosine [extracellular space] <-> Glycyl-L-tyrosine [periplasm]. Glycyl-L-tyrosine diffusion extracellular to periplasm, no gene assigned.
- ATP [cytosol] + Glycyl-L-tyrosine [periplasm] + H2O [cytosol] -> ADP [cytosol] + Glycyl-L-tyrosine [cytosol] + H+ [cytosol] + phosphate [cytosol]. Glycyl-L-tyrosine transport via ABC system, periplasmatic, no gene assigned.
- Glycine [extracellular space] <-> Glycine [periplasm]. Glycine diffusion extracellular to periplasm, no gene assigned.
- Glycine [periplasm] + H+ [periplasm] <-> Glycine [cytosol] + H+ [cytosol]. Glycine Reversible Transport via Proton Symport, periplasmatic, no gene assigned.
- Gemfibrozil 1-O-Beta-Glucuronide [extracellular space] <-> Gemfibrozil 1-O-Beta-Glucuronide [periplasm]. Gemfibrozil 1-O-Beta-Glucuronide diffusion extracellular to periplasm, no gene assigned.
- Gemfibrozil 1-O-Beta-Glucuronide [periplasm] + H+ [periplasm] -> Gemfibrozil 1-O-Beta-Glucuronide [cytosol] + H+ [cytosol]. Glucuronate transport in via proton symport Gemfibrozil 1-O-Beta-Glucuronide, periplasmatic, no gene assigned.
- M3 Glucuronide [extracellular space] <-> M3 Glucuronide [periplasm]. M3 Glucuronide diffusion extracellular to periplasm, no gene assigned.
- M3 Glucuronide [periplasm] + H+ [periplasm] -> M3 Glucuronide [cytosol] + H+ [cytosol]. Glucuronate transport in via proton symport M3 Glucuronide, periplasmatic, no gene assigned.
- Gemfibrozil M3 (Benzoic Acid Metabolite) [cytosol] -> Gemfibrozil M3 (Benzoic Acid Metabolite) [periplasm]. beta-glucuronidase reaction product export Gemfibrozil M3 (Benzoic Acid Metabolite), periplasmatic, no gene assigned.
- Gemfibrozil M3 (Benzoic Acid Metabolite) [extracellular space] <-> Gemfibrozil M3 (Benzoic Acid Metabolite) [periplasm]. Gemfibrozil M3 (Benzoic Acid Metabolite) diffusion extracellular to periplasm, no gene assigned.
- M2 Glucuronide [extracellular space] <-> M2 Glucuronide [periplasm]. M2 Glucuronide diffusion extracellular to periplasm, no gene assigned.
- M2 Glucuronide [periplasm] + H+ [periplasm] -> M2 Glucuronide [cytosol] + H+ [cytosol]. Glucuronate transport in via proton symport M2 Glucuronide, periplasmatic, no gene assigned.
- Gemfibrozil M2 (Benzyl Alcohol Metabolite) [cytosol] -> Gemfibrozil M2 (Benzyl Alcohol Metabolite) [periplasm]. beta-glucuronidase reaction product export Gemfibrozil M2 (Benzyl Alcohol Metabolite), periplasmatic, no gene assigned.
- Gemfibrozil M2 (Benzyl Alcohol Metabolite) [extracellular space] <-> Gemfibrozil M2 (Benzyl Alcohol Metabolite) [periplasm]. Gemfibrozil M2 (Benzyl Alcohol Metabolite) diffusion extracellular to periplasm, no gene assigned.
- M1 Glucuronide [extracellular space] <-> M1 Glucuronide [periplasm]. M1 Glucuronide diffusion extracellular to periplasm, no gene assigned.
- M1 Glucuronide [periplasm] + H+ [periplasm] -> M1 Glucuronide [cytosol] + H+ [cytosol]. Glucuronate transport in via proton symport M1 Glucuronide, periplasmatic, no gene assigned.
- Gemfibrozil M1 (4-Ring Hydroxylated Metabolite) [cytosol] -> Gemfibrozil M1 (4-Ring Hydroxylated Metabolite) [periplasm]. beta-glucuronidase reaction product export Gemfibrozil M1 (4-Ring Hydroxylated Metabolite), periplasmatic, no gene assigned.
- Gemfibrozil M1 (4-Ring Hydroxylated Metabolite) [extracellular space] <-> Gemfibrozil M1 (4-Ring Hydroxylated Metabolite) [periplasm]. Gemfibrozil M1 (4-Ring Hydroxylated Metabolite) diffusion extracellular to periplasm, no gene assigned.
- Gemfibrozil [cytosol] -> Gemfibrozil [periplasm]. beta-glucuronidase reaction product export Gemfibrozil, periplasmatic, no gene assigned.
- Gemfibrozil [extracellular space] <-> Gemfibrozil [periplasm]. Gemfibrozil diffusion extracellular to periplasm, no gene assigned.
- Guanosine [extracellular space] <-> Guanosine [periplasm]. Guanosine diffusion extracellular to periplasm, no gene assigned.
- Guanosine [periplasm] + H+ [periplasm] <-> Guanosine [cytosol] + H+ [cytosol]. Guanosine Transport in via Proton Symport Reversible, periplasmatic, no gene assigned.
- glucuronide-thiomethyl-acetaminophen conjugate [extracellular space] <-> glucuronide-thiomethyl-acetaminophen conjugate [periplasm]. glucuronide-thiomethyl-acetaminophen conjugate diffusion extracellular to periplasm, no gene assigned.
- glucuronide-thiomethyl-acetaminophen conjugate [periplasm] + H+ [periplasm] -> glucuronide-thiomethyl-acetaminophen conjugate [cytosol] + H+ [cytosol]. Glucuronate transport in via proton symport glucuronide-thiomethyl-acetaminophen conjugate, periplasmatic, no gene assigned.
- H2O [extracellular space] <-> H2O [periplasm]. Water diffusion extracellular to periplasm, no gene assigned.
- H2O [periplasm] <-> H2O [cytosol]. H2O Transport via Diffusion, periplasmatic, no gene assigned.
- Hydrogen [cytosol] <-> Hydrogen [periplasm]. hydrogen transport, periplasmatic, no gene assigned.
- Hydrogen [extracellular space] <-> Hydrogen [periplasm]. Hydrogen diffusion extracellular to periplasm, no gene assigned.
- Hexadecanoate (n-C16:0) [extracellular space] <-> Hexadecanoate (n-C16:0) [periplasm]. Hexadecanoate (n-C16:0) diffusion extracellular to periplasm, no gene assigned.
- H+ [periplasm] + Hexadecanoate (n-C16:0) [periplasm] -> H+ [cytosol] + Hexadecanoate (n-C16:0) [cytosol]. Hexadecanoate transport via proton symport, periplasmatic, no gene assigned.
- hexanesulfonate [extracellular space] <-> hexanesulfonate [periplasm]. hexanesulfonate diffusion extracellular to periplasm, no gene assigned.
- ATP [cytosol] + H2O [cytosol] + hexanesulfonate [periplasm] -> ADP [cytosol] + H+ [cytosol] + hexanesulfonate [cytosol] + phosphate [cytosol]. hexanesulfonate transport via ABC system, periplasmatic, no gene assigned.
- ATP [cytosol] + H2O [cytosol] + Hg2+ [cytosol] -> ADP [cytosol] + H+ [cytosol] + Hg2+ [periplasm] + phosphate [cytosol]. Mercury (Hg+2) ABC transporter, periplasmatic, no gene assigned.
- Hg2+ [extracellular space] <-> Hg2+ [periplasm]. Hg2+ diffusion extracellular to periplasm, no gene assigned.
- L-histidine [extracellular space] <-> L-histidine [periplasm]. L-histidine diffusion extracellular to periplasm, no gene assigned.
- L-histidine [cytosol] <-> L-histidine [periplasm]. Transport of L-Histidine by Y+ Transporter, periplasmatic, no gene assigned.
- ATP [cytosol] + H2O [cytosol] + L-histidine [periplasm] -> ADP [cytosol] + H+ [cytosol] + L-histidine [cytosol] + phosphate [cytosol]. L-histidine transport via ABC system, periplasmatic (EC 3.6.3.21), no gene assigned.
- H+ [periplasm] + L-histidine [periplasm] -> H+ [cytosol] + L-histidine [cytosol]. L histidine transport in via proton symport, periplasmatic, no gene assigned.
- Hesperetin 3,7-Diglucuronide [extracellular space] <-> Hesperetin 3,7-Diglucuronide [periplasm]. Hesperetin 3,7-Diglucuronide diffusion extracellular to periplasm, no gene assigned.
- H+ [periplasm] + Hesperetin 3,7-Diglucuronide [periplasm] -> H+ [cytosol] + Hesperetin 3,7-Diglucuronide [cytosol]. Glucuronate transport in via proton symport Hesperetin 3 7-Diglucuronide, periplasmatic, no gene assigned.
- Hesperetin 3-O-Glucuronide 7-Sulfate [extracellular space] <-> Hesperetin 3-O-Glucuronide 7-Sulfate [periplasm]. Hesperetin 3-O-Glucuronide 7-Sulfate diffusion extracellular to periplasm, no gene assigned.
- H+ [periplasm] + Hesperetin 3-O-Glucuronide 7-Sulfate [periplasm] -> H+ [cytosol] + Hesperetin 3-O-Glucuronide 7-Sulfate [cytosol]. Glucuronate transport in via proton symport Hesperetin 3-O-Glucuronide 7-Sulfate, periplasmatic, no gene assigned.
- Hesperetin 3-O-Glucuronide (Aglycone Of Hesperidin) [extracellular space] <-> Hesperetin 3-O-Glucuronide (Aglycone Of Hesperidin) [periplasm]. Hesperetin 3-O-Glucuronide (Aglycone Of Hesperidin) diffusion extracellular to periplasm, no gene assigned.
- H+ [periplasm] + Hesperetin 3-O-Glucuronide (Aglycone Of Hesperidin) [periplasm] -> H+ [cytosol] + Hesperetin 3-O-Glucuronide (Aglycone Of Hesperidin) [cytosol]. Glucuronate transport in via proton symport Hesperetin 3-O-Glucuronide (Aglycone Of Hesperidin), periplasmatic, no gene assigned.
- Hesperetin 3-O-Glucuronide (Aglycone Of Hesperidin) [cytosol] -> Hesperetin 3-O-Glucuronide (Aglycone Of Hesperidin) [periplasm]. beta-glucuronidase reaction product export Hesperetin 3-O-Glucuronide (Aglycone Of Hesperidin), periplasmatic, no gene assigned.
- Hesperetin 3-O-Sulfate [cytosol] -> Hesperetin 3-O-Sulfate [periplasm]. beta-glucuronidase reaction product export Hesperetin 3-O-Sulfate, periplasmatic, no gene assigned.
- Hesperetin 3-O-Sulfate [extracellular space] <-> Hesperetin 3-O-Sulfate [periplasm]. Hesperetin 3-O-Sulfate diffusion extracellular to periplasm, no gene assigned.
- Hesperetin 7-O-Glucuronide 3-Sulfate [extracellular space] <-> Hesperetin 7-O-Glucuronide 3-Sulfate [periplasm]. Hesperetin 7-O-Glucuronide 3-Sulfate diffusion extracellular to periplasm, no gene assigned.
- H+ [periplasm] + Hesperetin 7-O-Glucuronide 3-Sulfate [periplasm] -> H+ [cytosol] + Hesperetin 7-O-Glucuronide 3-Sulfate [cytosol]. Glucuronate transport in via proton symport Hesperetin 7-O-Glucuronide 3-Sulfate, periplasmatic, no gene assigned.
- Hesperetin 7-O-Glucuronide (Aglycone Of Hesperidin) [extracellular space] <-> Hesperetin 7-O-Glucuronide (Aglycone Of Hesperidin) [periplasm]. Hesperetin 7-O-Glucuronide (Aglycone Of Hesperidin) diffusion extracellular to periplasm, no gene assigned.
- H+ [periplasm] + Hesperetin 7-O-Glucuronide (Aglycone Of Hesperidin) [periplasm] -> H+ [cytosol] + Hesperetin 7-O-Glucuronide (Aglycone Of Hesperidin) [cytosol]. Glucuronate transport in via proton symport Hesperetin 7-O-Glucuronide (Aglycone Of Hesperidin), periplasmatic, no gene assigned.
- Hesperetin 7-O-Glucuronide (Aglycone Of Hesperidin) [cytosol] -> Hesperetin 7-O-Glucuronide (Aglycone Of Hesperidin) [periplasm]. beta-glucuronidase reaction product export Hesperetin 7-O-Glucuronide (Aglycone Of Hesperidin), periplasmatic, no gene assigned.
- Hesperetin 7-O-Sulfate [cytosol] -> Hesperetin 7-O-Sulfate [periplasm]. beta-glucuronidase reaction product export Hesperetin 7-O-Sulfate, periplasmatic, no gene assigned.
- Hesperetin 7-O-Sulfate [extracellular space] <-> Hesperetin 7-O-Sulfate [periplasm]. Hesperetin 7-O-Sulfate diffusion extracellular to periplasm, no gene assigned.
- Hesperetin [cytosol] -> Hesperetin [periplasm]. beta-glucuronidase reaction product export Hesperetin, periplasmatic, no gene assigned.
- Hesperetin [extracellular space] <-> Hesperetin [periplasm]. Hesperetin diffusion extracellular to periplasm, no gene assigned.
- Hypoxanthine [extracellular space] <-> Hypoxanthine [periplasm]. Hypoxanthine diffusion extracellular to periplasm, no gene assigned.
- Hypoxanthine [periplasm] -> Hypoxanthine [cytosol]. Hypoxanthine transport irreversible, periplasmatic, no gene assigned.
- H+ [extracellular space] <-> H+ [periplasm]. proton diffusion extracellular to periplasm, no gene assigned.
- ibuprofen acyl glucuronide [extracellular space] <-> ibuprofen acyl glucuronide [periplasm]. ibuprofen acyl glucuronide diffusion extracellular to periplasm, no gene assigned.
- H+ [periplasm] + ibuprofen acyl glucuronide [periplasm] -> H+ [cytosol] + ibuprofen acyl glucuronide [cytosol]. Glucuronate transport in via proton symport ibuprofen acyl glucuronide, periplasmatic, no gene assigned.
- ibuprofen-S [cytosol] -> ibuprofen-S [periplasm]. beta-glucuronidase reaction product export ibuprofen-S, periplasmatic, no gene assigned.
- ibuprofen-S [extracellular space] <-> ibuprofen-S [periplasm]. ibuprofen-S diffusion extracellular to periplasm, no gene assigned.
- L-Idonate [extracellular space] <-> L-Idonate [periplasm]. L-Idonate diffusion extracellular to periplasm, no gene assigned.
- H+ [periplasm] + L-Idonate [periplasm] <-> H+ [cytosol] + L-Idonate [cytosol]. L-idonate transport via proton symport, reversible, periplasmatic (EC 3.6.3), no gene assigned.
- L-isoleucine [extracellular space] <-> L-isoleucine [periplasm]. L-isoleucine diffusion extracellular to periplasm, no gene assigned.
- ATP [cytosol] + H2O [cytosol] + L-isoleucine [periplasm] -> ADP [cytosol] + H+ [cytosol] + L-isoleucine [cytosol] + phosphate [cytosol]. L-isoleucine transport via ABC system, periplasmatic, no gene assigned.
- H+ [periplasm] + L-isoleucine [periplasm] <-> H+ [cytosol] + L-isoleucine [cytosol]. L-isoleucine reversible transport via proton symport, periplasmatic, no gene assigned.
- Indomethacin Glucuronide [extracellular space] <-> Indomethacin Glucuronide [periplasm]. Indomethacin Glucuronide diffusion extracellular to periplasm, no gene assigned.
- H+ [periplasm] + Indomethacin Glucuronide [periplasm] -> H+ [cytosol] + Indomethacin Glucuronide [cytosol]. Glucuronate transport in via proton symport Indomethacin Glucuronide, periplasmatic, no gene assigned.
- Indomethacin [cytosol] -> Indomethacin [periplasm]. beta-glucuronidase reaction product export Indomethacin, periplasmatic, no gene assigned.
- Indomethacin [extracellular space] <-> Indomethacin [periplasm]. Indomethacin diffusion extracellular to periplasm, no gene assigned.
- indole-3-acetate [extracellular space] <-> indole-3-acetate [periplasm]. indole-3-acetate diffusion extracellular to periplasm, no gene assigned.
- H+ [periplasm] + indole-3-acetate [periplasm] <-> H+ [cytosol] + indole-3-acetate [cytosol]. Indole-3-acetate transport in via proton symport reversible, periplasmatic, no gene assigned.
- Indole [extracellular space] <-> Indole [periplasm]. Indole diffusion extracellular to periplasm, no gene assigned.
- H+ [periplasm] + Indole [periplasm] <-> H+ [cytosol] + Indole [cytosol]. Indole transport via proton symport, reversible, periplasmatic, no gene assigned.
- Inosine [extracellular space] <-> Inosine [periplasm]. Inosine diffusion extracellular to periplasm, no gene assigned.
- H+ [periplasm] + Inosine [periplasm] <-> H+ [cytosol] + Inosine [cytosol]. Inosine Transport in via Proton Symport, Reversible, periplasmatic, no gene assigned.
- Indanyl Glucuronide M1 [extracellular space] <-> Indanyl Glucuronide M1 [periplasm]. Indanyl Glucuronide M1 diffusion extracellular to periplasm, no gene assigned.
- H+ [periplasm] + Indanyl Glucuronide M1 [periplasm] -> H+ [cytosol] + Indanyl Glucuronide M1 [cytosol]. Glucuronate transport in via proton symport Indanyl Glucuronide M1, periplasmatic, no gene assigned.
- Indinavir [cytosol] -> Indinavir [periplasm]. beta-glucuronidase reaction product export Indinavir, periplasmatic, no gene assigned.
- Indinavir [extracellular space] <-> Indinavir [periplasm]. Indinavir diffusion extracellular to periplasm, no gene assigned.
- Isethionic acid [extracellular space] <-> Isethionic acid [periplasm]. Isethionic acid diffusion extracellular to periplasm, no gene assigned.
- ATP [cytosol] + H2O [cytosol] + Isethionic acid [periplasm] -> ADP [cytosol] + H+ [cytosol] + Isethionic acid [cytosol] + phosphate [cytosol]. isethionate transport via ABC system, periplasmatic, no gene assigned.
- Isoniazid [extracellular space] <-> Isoniazid [periplasm]. Isoniazid diffusion extracellular to periplasm, no gene assigned.
- Isoniazid [periplasm] <-> Isoniazid [cytosol]. Isoniazid permease, periplasmatic, no gene assigned.
- Isosorbide 5-Mononitrate 2-Beta-D-Glucuronide [extracellular space] <-> Isosorbide 5-Mononitrate 2-Beta-D-Glucuronide [periplasm]. Isosorbide 5-Mononitrate 2-Beta-D-Glucuronide diffusion extracellular to periplasm, no gene assigned.
- H+ [periplasm] + Isosorbide 5-Mononitrate 2-Beta-D-Glucuronide [periplasm] -> H+ [cytosol] + Isosorbide 5-Mononitrate 2-Beta-D-Glucuronide [cytosol]. Glucuronate transport in via proton symport Isosorbide 5-Mononitrate 2-Beta-D-Glucuronide, periplasmatic, no gene assigned.
- Isosorbide 5-Mononitrate [cytosol] -> Isosorbide 5-Mononitrate [periplasm]. beta-glucuronidase reaction product export Isosorbide 5-Mononitrate, periplasmatic, no gene assigned.
- Isosorbide 5-Mononitrate [extracellular space] <-> Isosorbide 5-Mononitrate [periplasm]. Isosorbide 5-Mononitrate  diffusion extracellular to periplasm, no gene assigned.
- Ketoprofen Glucuronide [extracellular space] <-> Ketoprofen Glucuronide [periplasm]. Ketoprofen Glucuronide diffusion extracellular to periplasm, no gene assigned.
- H+ [periplasm] + Ketoprofen Glucuronide [periplasm] -> H+ [cytosol] + Ketoprofen Glucuronide [cytosol]. Glucuronate transport in via proton symport Ketoprofen Glucuronide, periplasmatic, no gene assigned.
- Ketoprofen (2-(3-Benzoylphenyl)Propionic Acid) [cytosol] -> Ketoprofen (2-(3-Benzoylphenyl)Propionic Acid) [periplasm]. beta-glucuronidase reaction product export Ketoprofen (2-(3-Benzoylphenyl)Propionic Acid), periplasmatic, no gene assigned.
- Ketoprofen (2-(3-Benzoylphenyl)Propionic Acid) [extracellular space] <-> Ketoprofen (2-(3-Benzoylphenyl)Propionic Acid) [periplasm]. Ketoprofen (2-(3-Benzoylphenyl)Propionic Acid) diffusion extracellular to periplasm, no gene assigned.
- potassium [extracellular space] <-> potassium [periplasm]. potassium diffusion extracellular to periplasm, no gene assigned.
- potassium [periplasm] <-> potassium [cytosol]. potassium transport via uniport reversible (facilitated diffusion), periplasmatic, no gene assigned.
- H+ [periplasm] + potassium [cytosol] -> H+ [cytosol] + potassium [periplasm]. potassium proton antiporter irreversible, periplasmatic, no gene assigned.
- Lactulose [extracellular space] <-> Lactulose [periplasm]. Lactulose diffusion extracellular to periplasm, no gene assigned.
- H+ [periplasm] + Lactulose [periplasm] <-> H+ [cytosol] + Lactulose [cytosol]. Lactulose transport via proton symport, periplasmatic, no gene assigned.
- D-lactate [extracellular space] <-> D-lactate [periplasm]. D-lactate diffusion extracellular to periplasm, no gene assigned.
- H+ [periplasm] + D-lactate [periplasm] <-> H+ [cytosol] + D-lactate [cytosol]. D-Lactate Transport via Proton Symport, periplasmatic, no gene assigned.
- L-lactate [extracellular space] <-> L-lactate [periplasm]. L-lactate diffusion extracellular to periplasm, no gene assigned.
- H+ [periplasm] + L-lactate [periplasm] <-> H+ [cytosol] + L-lactate [cytosol]. L-Lactate Reversible Transport via Proton Symport, periplasmatic, no gene assigned.
- Lactose [extracellular space] <-> Lactose [periplasm]. Lactose diffusion extracellular to periplasm, no gene assigned.
- ATP [cytosol] + H2O [cytosol] + Lactose [periplasm] -> ADP [cytosol] + H+ [cytosol] + Lactose [cytosol] + phosphate [cytosol]. lactose transport via ABC system (import), periplasmatic, no gene assigned.
- H+ [periplasm] + Lactose [periplasm] <-> H+ [cytosol] + Lactose [cytosol]. Lactose transport via proton symport, periplasmatic, no gene assigned.
- L-cysteate(1-) [extracellular space] <-> L-cysteate(1-) [periplasm]. L-cysteate(1-) diffusion extracellular to periplasm, no gene assigned.
- L-cysteate(1-) [periplasm] + ATP [cytosol] + H2O [cytosol] -> L-cysteate(1-) [cytosol] + ADP [cytosol] + H+ [cytosol] + phosphate [cytosol]. L-cysteate transport via ABC system, periplasmatic, no gene assigned.
- L-leucine [extracellular space] <-> L-leucine [periplasm]. L-leucine diffusion extracellular to periplasm, no gene assigned.
- ATP [cytosol] + H2O [cytosol] + L-leucine [periplasm] -> ADP [cytosol] + H+ [cytosol] + L-leucine [cytosol] + phosphate [cytosol]. L-leucine transport via ABC system, periplasmatic, no gene assigned.
- H+ [periplasm] + L-leucine [periplasm] <-> H+ [cytosol] + L-leucine [cytosol]. L-leucine reversible transport via proton symport, periplasmatic, no gene assigned.
- Losartan-E3174/ losartan-M6 [cytosol] -> Losartan-E3174/ losartan-M6 [periplasm]. beta-glucuronidase reaction product export Losartan-E3174/ losartan-M6, periplasmatic, no gene assigned.
- Losartan-E3174/ losartan-M6 [extracellular space] <-> Losartan-E3174/ losartan-M6 [periplasm]. Losartan-E3174/ losartan-M6 diffusion extracellular to periplasm, no gene assigned.
- Losartan-N1-glucuronide [extracellular space] <-> Losartan-N1-glucuronide [periplasm]. Losartan-N1-glucuronide diffusion extracellular to periplasm, no gene assigned.
- H+ [periplasm] + Losartan-N1-glucuronide [periplasm] -> H+ [cytosol] + Losartan-N1-glucuronide [cytosol]. Glucuronate transport in via proton symport Losartan-N1-glucuronide, periplasmatic, no gene assigned.
- Losartan-M4 (glucuronide derivative) [extracellular space] <-> Losartan-M4 (glucuronide derivative) [periplasm]. Losartan-M4 (glucuronide derivative) diffusion extracellular to periplasm, no gene assigned.
- H+ [periplasm] + Losartan-M4 (glucuronide derivative) [periplasm] -> H+ [cytosol] + Losartan-M4 (glucuronide derivative) [cytosol]. Glucuronate transport in via proton symport Losartan-M4 (glucuronide derivative), periplasmatic, no gene assigned.
- Losartan-N2-glucuronide / Losartan-M7 [extracellular space] <-> Losartan-N2-glucuronide / Losartan-M7 [periplasm]. Losartan-N2-glucuronide / Losartan-M7 diffusion extracellular to periplasm, no gene assigned.
- H+ [periplasm] + Losartan-N2-glucuronide / Losartan-M7 [periplasm] -> H+ [cytosol] + Losartan-N2-glucuronide / Losartan-M7 [cytosol]. Glucuronate transport in via proton symport Losartan-N2-glucuronide / Losartan-M7, periplasmatic, no gene assigned.
- Losartan [cytosol] -> Losartan [periplasm]. beta-glucuronidase reaction product export Losartan, periplasmatic, no gene assigned.
- Losartan [extracellular space] <-> Losartan [periplasm]. Losartan diffusion extracellular to periplasm, no gene assigned.
- Maltohexaose [extracellular space] <-> Maltohexaose [periplasm]. Maltohexaose diffusion extracellular to periplasm, no gene assigned.
- ATP [cytosol] + H2O [cytosol] + Maltohexaose [periplasm] -> ADP [cytosol] + H+ [cytosol] + Maltohexaose [cytosol] + phosphate [cytosol]. maltohexaose transport via ABC system, periplasmatic, no gene assigned.
- maltotriose [extracellular space] <-> maltotriose [periplasm]. maltotriose diffusion extracellular to periplasm, no gene assigned.
- ATP [cytosol] + H2O [cytosol] + maltotriose [periplasm] -> ADP [cytosol] + H+ [cytosol] + maltotriose [cytosol] + phosphate [cytosol]. Maltotriose transport via ABC system, periplasmatic (EC 3.6.3), no gene assigned.
- Maltose [extracellular space] <-> Maltose [periplasm]. Maltose diffusion extracellular to periplasm, no gene assigned.
- ATP [cytosol] + H2O [cytosol] + Maltose [periplasm] -> ADP [cytosol] + H+ [cytosol] + Maltose [cytosol] + phosphate [cytosol]. maltose transport via ABC system, periplasmatic (EC 3.6.3.19), no gene assigned.
- Maltose [periplasm] + Phosphoenolpyruvate [cytosol] -> Maltose 6-phosphate [cytosol] + Pyruvate [cytosol]. maltose transport via PEP:Pyr PTS, periplasmatic, no gene assigned.
- L-malate [extracellular space] <-> L-malate [periplasm]. (S)-malate(2-) diffusion extracellular to periplasm, no gene assigned.
- 2 H+ [periplasm] + L-malate [periplasm] -> 2 H+ [cytosol] + L-malate [cytosol]. Malate transport via proton symport (2 H), periplasmatic, no gene assigned.
- D-Mannose 6-phosphate [extracellular space] <-> D-Mannose 6-phosphate [periplasm]. D-Mannose 6-phosphate diffusion extracellular to periplasm, no gene assigned.
- D-Mannose 6-phosphate [periplasm] + 2 phosphate [cytosol] -> D-Mannose 6-phosphate [cytosol] + 2 phosphate [periplasm]. Mannose-6-phosphate transport via phosphate antiport, periplasmatic, no gene assigned.
- mannotriose (beta-1,4) [extracellular space] <-> mannotriose (beta-1,4) [periplasm]. mannotriose (beta-1,4) diffusion extracellular to periplasm, no gene assigned.
- ATP [cytosol] + H2O [cytosol] + mannotriose (beta-1,4) [periplasm] -> ADP [cytosol] + H+ [cytosol] + mannotriose (beta-1,4) [cytosol] + phosphate [cytosol]. mannotriose transport via ABC transporter, periplasmatic, no gene assigned.
- D-Mannose [extracellular space] <-> D-Mannose [periplasm]. D-Mannose diffusion extracellular to periplasm, no gene assigned.
- ATP [cytosol] + H2O [cytosol] + D-Mannose [periplasm] -> ADP [cytosol] + H+ [cytosol] + D-Mannose [cytosol] + phosphate [cytosol]. mannose transport via ABC transporter, periplasmatic, no gene assigned.
- D-Mannose [periplasm] + Phosphoenolpyruvate [cytosol] -> D-Mannose 6-phosphate [cytosol] + Pyruvate [cytosol]. D-mannose transport via PEP:Pyr PTS, periplasmatic, no gene assigned.
- Midazolam-Glucuronide [extracellular space] <-> Midazolam-Glucuronide [periplasm]. Midazolam-Glucuronide diffusion extracellular to periplasm, no gene assigned.
- H+ [periplasm] + Midazolam-Glucuronide [periplasm] -> H+ [cytosol] + Midazolam-Glucuronide [cytosol]. Glucuronate transport in via proton symport Midazolam-glucuronide, periplasmatic, no gene assigned.
- Midazolam Glucuronide [extracellular space] <-> Midazolam Glucuronide [periplasm]. Midazolam Glucuronide diffusion extracellular to periplasm, no gene assigned.
- H+ [periplasm] + Midazolam Glucuronide [periplasm] -> H+ [cytosol] + Midazolam Glucuronide [cytosol]. Glucuronate transport in via proton symport Midazolam Glucuronide, periplasmatic, no gene assigned.
- Midazolam [cytosol] -> Midazolam [periplasm]. beta-glucuronidase reaction product export Midazolam, periplasmatic, no gene assigned.
- Midazolam [extracellular space] <-> Midazolam [periplasm]. Midazolam diffusion extracellular to periplasm, no gene assigned.
- Melibiose [extracellular space] <-> Melibiose [periplasm]. Melibiose diffusion extracellular to periplasm, no gene assigned.
- H+ [periplasm] + Melibiose [periplasm] <-> H+ [cytosol] + Melibiose [cytosol]. Melibiose transport in via symport, reversible, periplasmatic, no gene assigned.
- methanol [extracellular space] <-> methanol [periplasm]. methanol diffusion extracellular to periplasm, no gene assigned.
- methanol [periplasm] <-> methanol [cytosol]. Methanol Diffusion, periplasmatic, no gene assigned.
- L-methionyl-L-alanine [extracellular space] <-> L-methionyl-L-alanine [periplasm]. L-methionyl-L-alanine diffusion extracellular to periplasm, no gene assigned.
- ATP [cytosol] + H2O [cytosol] + L-methionyl-L-alanine [periplasm] -> ADP [cytosol] + H+ [cytosol] + L-methionyl-L-alanine [cytosol] + phosphate [cytosol]. L-methionyl-L-alanine transport via ABC system, periplasmatic, no gene assigned.
- L-methionine-R-sulfoxide [extracellular space] <-> L-methionine-R-sulfoxide [periplasm]. L-methionine-R-sulfoxide diffusion extracellular to periplasm, no gene assigned.
- ATP [cytosol] + H2O [cytosol] + L-methionine-R-sulfoxide [periplasm] -> ADP [cytosol] + H+ [cytosol] + L-methionine-R-sulfoxide [cytosol] + phosphate [cytosol]. L-methionine R-oxide transport via ABC system, periplasmatic, no gene assigned.
- L-Methionine Sulfoxide [extracellular space] <-> L-Methionine Sulfoxide [periplasm]. L-Methionine Sulfoxide diffusion extracellular to periplasm, no gene assigned.
- ATP [cytosol] + H2O [cytosol] + L-Methionine Sulfoxide [periplasm] -> ADP [cytosol] + H+ [cytosol] + L-Methionine Sulfoxide [cytosol] + phosphate [cytosol]. L-methionine S-oxide transport via ABC system, periplasmatic, no gene assigned.
- D-Methionine [extracellular space] <-> D-Methionine [periplasm]. D-Methionine diffusion extracellular to periplasm, no gene assigned.
- ATP [cytosol] + H2O [cytosol] + D-Methionine [periplasm] -> ADP [cytosol] + H+ [cytosol] + D-Methionine [cytosol] + phosphate [cytosol]. D-methionine transport via ABC system, periplasmatic, no gene assigned.
- L-methionine [extracellular space] <-> L-methionine [periplasm]. L-methionine diffusion extracellular to periplasm, no gene assigned.
- magnesium [extracellular space] <-> magnesium [periplasm]. magnesium diffusion extracellular to periplasm, no gene assigned.
- ATP [cytosol] + H2O [cytosol] + magnesium [periplasm] -> ADP [cytosol] + H+ [cytosol] + magnesium [cytosol] + phosphate [cytosol]. magnesium transport via ABC system, periplasmatic, no gene assigned.
- magnesium [cytosol] <-> magnesium [periplasm]. magnesium transport in/out via permease (no H+), periplasmatic, no gene assigned.
- Misonidazole Glucuronide [extracellular space] <-> Misonidazole Glucuronide [periplasm]. Misonidazole Glucuronide diffusion extracellular to periplasm, no gene assigned.
- H+ [periplasm] + Misonidazole Glucuronide [periplasm] -> H+ [cytosol] + Misonidazole Glucuronide [cytosol]. Glucuronate transport in via proton symport Misonidazole Glucuronide, periplasmatic, no gene assigned.
- Misonidazole [cytosol] -> Misonidazole [periplasm]. beta-glucuronidase reaction product export Misonidazole, periplasmatic, no gene assigned.
- Misonidazole [extracellular space] <-> Misonidazole [periplasm]. Misonidazole diffusion extracellular to periplasm, no gene assigned.
- Menaquinone 8 [cytosol] <-> Menaquinone 8 [periplasm]. Menaquinone Secretion/ Uptake (Menaquinone 8), periplasmatic, no gene assigned.
- Menaquinone 8 [extracellular space] <-> Menaquinone 8 [periplasm]. Menaquinone 8 diffusion extracellular to periplasm, no gene assigned.
- Mn2+ [extracellular space] <-> Mn2+ [periplasm]. Mn2+ diffusion extracellular to periplasm, no gene assigned.
- H+ [periplasm] + Mn2+ [periplasm] -> H+ [cytosol] + Mn2+ [cytosol]. manganese transport in via proton symport, periplasmatic, no gene assigned.
- D-Mannitol [extracellular space] <-> D-Mannitol [periplasm]. D-Mannitol diffusion extracellular to periplasm, no gene assigned.